One subsystem of AGORA2 Helicobacter pylori NAK7, a genome-scale metabolic model of Helicobacter pylori NAK7, version 2.01: 11 reactions and 7 genes.
Reactions are grouped by the subsystem they have in other AGORA2 strains.

1. adenylsuccinate lyase, EC 4.3.2.2
   N6-(1,2-Dicarboxyethyl)-AMP <=> AMP + Fumarate  (cytoplasm)
   Genes: WP_024112620.1 or H047_RS0106160 or H047_RS0106160 or WP_024112620.1

2. adenylosuccinate lyase, EC 4.3.2.2
   (S)-2-[5-Amino-1-(5-phospho-D-ribosyl)imidazole-4-carboxamido]succinate <=> 5-Amino-1-(5-Phospho-D-ribosyl)imidazole-4-carboxamide + Fumarate  (cytoplasm)
   Genes: H047_RS0106160 or WP_024112620.1 or WP_024112620.1 or H047_RS0106160

3. Phosphoribosylaminoimidazolecarboxamide Formyltransferase, EC 2.1.2.3
   10-Formyltetrahydrofolate + 5-Amino-1-(5-Phospho-D-ribosyl)imidazole-4-carboxamide <=> 5-Formamido-1-(5-phospho-D-ribosyl)imidazole-4-carboxamide + 5,6,7,8-Tetrahydrofolate  (cytoplasm)

4. IMP Cyclohydrolase, EC 2.1.2.3, 3.5.4.10
   Water + IMP <=> 5-Formamido-1-(5-phospho-D-ribosyl)imidazole-4-carboxamide  (cytoplasm)

5. Glutamine Phosphoribosyldiphosphate Amidotransferase, EC 2.4.2.14
   L-glutamine + Water + 5-Phospho-alpha-D-ribose 1-diphosphate => L-glutamate + Diphosphate + 5-Phospho-beta-D-ribosylamine  (cytoplasm)
   Genes: WP_024111993.1 or WP_024111887.1 or H047_RS0101225

6. phosphoribosylglycinamide synthetase, EC 6.3.4.13
   ATP + Glycine + 5-Phospho-beta-D-ribosylamine => ADP + N1-(5-Phospho-D-ribosyl)glycinamide + proton + hydrogenphosphate  (cytoplasm)
   Genes: 1282880.3.1546.peg

7. phosphoribosylglycinamide formyltransferase, irreversible, EC 2.1.2.2
   10-Formyltetrahydrofolate + N1-(5-Phospho-D-ribosyl)glycinamide => N2-Formyl-N1-(5-phospho-D-ribosyl)glycinamide + proton + 5,6,7,8-Tetrahydrofolate  (cytoplasm)

8. Phosphoribosylformylglycinamidine Synthase, EC 6.3.5.3
   ATP + N2-Formyl-N1-(5-phospho-D-ribosyl)glycinamide + L-glutamine + Water => ADP + 2-(Formamido)-N1-(5-phospho-D-ribosyl)acetamidine + L-glutamate + proton + hydrogenphosphate  (cytoplasm)

9. phosphoribosylaminoimidazole synthase, EC 6.3.3.1
   ATP + 2-(Formamido)-N1-(5-phospho-D-ribosyl)acetamidine => ADP + 5-amino-1-(5-phospho-D-ribosyl)imidazole + 2 proton + hydrogenphosphate  (cytoplasm)
   Genes: 1282880.3.1205_11.peg

10. Phosphoribosylaminoimidazole carboxylase, EC 4.1.1.21
   5-amino-1-(5-phospho-D-ribosyl)imidazole + ATP + Bicarbonate => 5-amino-1-(5-phospho-D-ribosyl)imidazole-4-carboxylate + ADP + proton + hydrogenphosphate  (cytoplasm)

11. phosphoribosylaminoimidazolesuccinocarboxamide synthase, EC 6.3.2.6
   5-amino-1-(5-phospho-D-ribosyl)imidazole-4-carboxylate + L-aspartate + ATP => (S)-2-[5-Amino-1-(5-phospho-D-ribosyl)imidazole-4-carboxamido]succinate + ADP + proton + hydrogenphosphate  (cytoplasm)

Subsystem: Purine synthesis